S63_minglc_871_04-11-2021 (andreas-wagner-uzh/community-assembly-2022): Alanine, aspartate and glutamate metabolism
Organism: an organism or community that the file does not name
4 reactions.
The model file names no subsystems; reactions are grouped by the subsystem or pathway that their identifiers have in BiGG, VMH, KEGG or MetaCyc, so a group may be only a fragment of its pathway.

1. L-Alanine:glyoxylate aminotransferase
   L-Alanine + glx → Pyruvate + Glycine  (cytosol)

2. L-Alanine:NAD+ oxidoreductase (deaminating)
   NADH + NH3 + Pyruvate + H+ → H2O + NAD + L-Alanine  (cytosol)

3. Acetyl-CoA:L-aspartate N-acetyltransferase
   Acetyl-CoA + L-Aspartate → CoA + N-Acetyl-L-aspartate  (cytosol)

4. N-Acetyl-L-aspartate amidohydrolase
   H2O + N-Acetyl-L-aspartate → Acetate + L-Aspartate  (cytosol)